One subsystem of Path2Models BMID000000142391, a genome-scale metabolic model of Carnobacterium maltaromaticum LMA28: 1 reaction and 1 gene.
The model assigns no subsystems; reactions are grouped by the KEGG pathway of their KEGG reaction, so a group may be only a fragment of its pathway. Arrows are two-way because the pipeline did not curate directions.

- prephenate + NAD(+) <=> NADH(2-) + CO(2) + 3-(4-hydroxyphenyl)pyruvate in the intracellular. Prephenate:NAD+ oxidoreductase(decarboxylating) (EC 1.3.1.12, 1.3.1.43, 1.3.1.52), encoded by BN424_261.

Subsystem: Novobiocin biosynthesis